AGORA2 Campylobacter coli LMG 23342: Others
Organism: Campylobacter coli LMG 23342
3 reactions and 4 genes.

1. NADPH protein-disulfide oxidoreductase (PRODTHLOX)
   NADP+ + Protein dithiol ⇌ H+ + NADPH + Protein disulfide  (cytosol)
   Genes: CCO78_RS08280

2. triphosphoribosyl-dephospho-CoA synthase (TPRDPCOAS)
   ATP + Dephospho-CoA + H+ ⇌ Adenine + 2-(5-triphosphoribosyl)-3-dephospho-CoA  (cytosol)
   Genes: WP_002786098.1 or CCO78_RS07600

3. Peptide-methionine thioredoxin-disulfide S-oxidoreductase (TRDOXOX)
   H2O + Peptide-L-methionine + Oxidized thioredoxin ⇌ Peptide-L-methionine (R)-S-oxide + Reduced thioredoxin  (cytosol)
   Genes: CCO78_RS05130

Genes: CCO78_RS08280, WP_002786098.1, CCO78_RS07600, CCO78_RS05130